Pentose phosphate pathway in Carnobacterium inhibens subsp. gilichinskyi
Subsystem of KBase model GCF_000493735.1, a genome-scale metabolic model of Carnobacterium inhibens subsp. gilichinskyi. It holds 16 reactions and 16 genes.
The model file names no subsystems; reactions are grouped by the subsystem or pathway that their identifiers have in BiGG, VMH, KEGG or MetaCyc, so a group may be only a fragment of its pathway.

1. beta-D-Glucose:NAD+ 1-oxoreductase (rxn01108_c0), EC 1.1.1.118, 1.1.1.47
   NAD + beta-D-Glucose <=> NADH + H+ + Gluconolactone  (cytosol)
   Genes: Q783_RS08120

2. beta-D-Glucose:NADP+ 1-oxoreductase (rxn01109_c0), EC 1.1.1.119, 1.1.1.47
   NADP + beta-D-Glucose <=> NADPH + H+ + Gluconolactone  (cytosol)
   Genes: Q783_RS08120

3. ATP:D-ribose 5-phosphotransferase (rxn00772_c0), EC 2.7.1.15
   ATP + D-Ribose <=> ADP + H+ + ribose-5-phosphate  (cytosol)
   Genes: Q783_RS06610 and Q783_RS02355

4. D-ribose-5-phosphate aldose-ketose-isomerase (rxn00777_c0), EC 5.3.1.6
   ribose-5-phosphate <=> D-Ribulose5-phosphate  (cytosol)
   Genes: Q783_RS08265

5. D-Ribulose-5-phosphate 3-epimerase (rxn01116_c0), EC 5.1.3.1
   D-Ribulose5-phosphate <=> D-Xylulose5-phosphate  (cytosol)
   Genes: Q783_RS04345

6. Sedoheptulose-7-phosphate:D-glyceraldehyde-3-phosphate glycolaldehyde transferase (rxn01200_c0), EC 2.2.1.1
   Glyceraldehyde3-phosphate + Sedoheptulose7-phosphate <=> ribose-5-phosphate + D-Xylulose5-phosphate  (cytosol)
   Genes: Q783_RS04790

7. ATP:D-ribose-5-phosphate diphosphotransferase (rxn00770_c0), EC 2.7.6.1
   ATP + ribose-5-phosphate <=> AMP + H+ + PRPP  (cytosol)
   Genes: Q783_RS00535

8. D-Ribose 1,5-phosphomutase (rxn00778_c0), EC 5.4.2.2, 5.4.2.7
   Ribose 1-phosphate <=> ribose-5-phosphate  (cytosol)
   Genes: Q783_RS04515

9. ATP:2-dehydro-3-deoxy-D-gluconate 6-phosphotransferase (rxn01123_c0), EC 2.7.1.178, 2.7.1.45
   ATP + 2-keto-3-deoxygluconate <=> ADP + H+ + 2-Keto-3-deoxy-6-phosphogluconate  (cytosol)
   Genes: Q783_RS01655

10. 2-Deoxy-D-ribose 1-phosphate 1,5-phosphomutase (rxn01986_c0), EC 5.4.2.7
   deoxyribose-1-phosphate <=> deoxyribose-5-phosphate  (cytosol)
   Genes: Q783_RS04515

11. 2-deoxy-D-ribose-5-phosphate acetaldehyde-lyase (D-glyceraldehyde-3-phosphate-forming) (rxn00784_c0), EC 4.1.2.4
   deoxyribose-5-phosphate <=> Acetaldehyde + Glyceraldehyde3-phosphate  (cytosol)
   Genes: Q783_RS10275 and Q783_RS05090

12. Deoxyribokinase (rxn01987_c0), EC 2.7.1.15
   ADP + H+ + deoxyribose-5-phosphate <=> ATP + Thyminose  (cytosol)
   Genes: Q783_RS06610 and Q783_RS02355

13. ATP:D-Gluconate 6-phosphotransferase (rxn01275_c0), EC 2.7.1.12
   ATP + GLCN <=> ADP + H+ + 6-Phospho-D-gluconate  (cytosol)
   Genes: Q783_RS08650

14. 6-Phospho-D-gluconate:NADP+ 2-oxidoreductase (decarboxylating) (rxn01115_c0), EC 1.1.1.351, 1.1.1.44
   NADP + 6-Phospho-D-gluconate => NADPH + CO2 + D-Ribulose5-phosphate  (cytosol)
   Genes: Q783_RS02885 and Q783_RS09360

15. beta-D-Glucose-6-phosphate:NADP+ 1-oxoreductase (rxn01975_c0), EC 1.1.1.49
   NADP + beta-D-Glucose 6-phosphate <=> NADPH + H+ + 6-phospho-D-glucono-1-5-lactone  (cytosol)
   Genes: Q783_RS06060

16. 6-Phospho-D-glucono-1,5-lactone lactonohydrolase (rxn01476_c0), EC 3.1.1.31
   H2O + 6-phospho-D-glucono-1-5-lactone => H+ + 6-Phospho-D-gluconate  (cytosol)
   Genes: Q783_RS07715

Genes: Q783_RS08120, Q783_RS08265, Q783_RS06610, Q783_RS02355, Q783_RS01655, Q783_RS04345, Q783_RS07715, Q783_RS04515, Q783_RS10275, Q783_RS05090, Q783_RS00535, Q783_RS02885, Q783_RS09360, Q783_RS04790, Q783_RS08650, Q783_RS06060